Glutathione metabolism in Alicycliphilus denitrificans
Subsystem of 179636.0 (lanl/friendlyNets), a genome-scale metabolic model of Alicycliphilus denitrificans. It holds 5 reactions and 11 genes.
The model file names no subsystems; reactions are grouped by the subsystem or pathway that their identifiers have in BiGG, VMH, KEGG or MetaCyc, so a group may be only a fragment of its pathway.

- ATP + Glycine + gamma-Glutamylcysteine -> ADP + Phosphate + GSH + H+ in the cytosol. gamma-L-Glutamyl-L-cysteine:glycine ligase (ADP-forming) (EC 6.3.2.3), encoded by QKD45902.1.
- H2O + GSH <-> L-Glutamate + Cys-Gly in the cytosol. glutathione gamma-glutamylaminopeptidase (EC 2.3.2.2, 3.4.19.13), encoded by QKD46149.1 or QKD44976.1 or QKD45769.1 or QKD43457.1.
- L-Glutamate + L-Cysteine + ATP -> ADP + Phosphate + H+ + gamma-Glutamylcysteine in the cytosol. L-Glutamate:L-cysteine gamma-ligase (ADP-forming) (EC 6.3.2.2), encoded by QKD44411.1.
- H2O + Cys-Gly <-> Glycine + L-Cysteine in the cytosol. L-cysteinylglycine dipeptidase (EC 3.4.11.1, 3.4.11.2, 3.4.11.23), encoded by QKD44308.1 or QKD46205.1 or QKD46205.1 or QKD43516.1 or QKD43874.1.
- NADP + 2 GSH <-> Oxidized glutathione + NADPH + H+ in the cytosol. glutathione:NADP+ oxidoreductase (EC 1.6.4.2, 1.8.1.7), encoded by QKD44448.1.